KBase model GCF_000023925.1: Transport, Inner Membrane
Organism: Kytococcus sedentarius DSM 20547
26 reactions and 18 genes.
The model file names no subsystems; reactions are grouped by the subsystem or pathway that their identifiers have in BiGG, VMH, KEGG or MetaCyc, so a group may be only a fragment of its pathway.

reaction | equation | compartment | EC | gene rule | PMID
D-glucosamine transport via PEP:Pyr PTS | Phosphoenolpyruvate [cytosol] + GLUM [extracellular space] <=> Pyruvate [cytosol] + D-Glucosamine phosphate [cytosol] | several | - | KSED_RS08260 | -
D-fructose transport via PEP:Pyr PTS | Phosphoenolpyruvate [cytosol] + D-Fructose [extracellular space] <=> Pyruvate [cytosol] + D-fructose-1-phosphate [cytosol] | several | - | KSED_RS08260 | -
mannitol transport via PEP:Pyr PTS | Phosphoenolpyruvate [cytosol] + D-Mannitol [extracellular space] <=> Pyruvate [cytosol] + D-mannitol-1-phosphate [cytosol] | several | - | KSED_RS08260 | -
maltose transport via PEP:Pyr PTS | Phosphoenolpyruvate [cytosol] + Maltose [extracellular space] <=> Pyruvate [cytosol] + maltose-6-phosphate [cytosol] | several | - | KSED_RS08260 | -
sucrose transport via PEP:Pyr PTS | Phosphoenolpyruvate [cytosol] + Sucrose [extracellular space] <=> Pyruvate [cytosol] + 6-Phosphosucrose [cytosol] | several | - | KSED_RS08260 | -
Galactitol transport via PEP:Pyr PTS | Phosphoenolpyruvate [cytosol] + Dulcose [extracellular space] <=> Pyruvate [cytosol] + Galactitol 1-phosphate [cytosol] | several | - | KSED_RS08260 | -
N-Acetyl-D-glucosamine transport via PEP:Pyr PTS | Phosphoenolpyruvate [cytosol] + N-Acetyl-D-glucosamine [extracellular space] <=> Pyruvate [cytosol] + N-Acetyl-D-glucosamine 6-phosphate [cytosol] | several | - | KSED_RS08280 and KSED_RS08260 | -
arbutin transport via PEP:Pyr PTS | Phosphoenolpyruvate [cytosol] + Ursin [extracellular space] <=> Pyruvate [cytosol] + Arbutin-6P [cytosol] | several | - | KSED_RS08260 | -
D-sorbitol transport via PEP:Pyr PTS | Phosphoenolpyruvate [cytosol] + Sorbitol [extracellular space] <=> Pyruvate [cytosol] + Sorbitol 6-phosphate [cytosol] | several | - | KSED_RS08260 | -
D-mannose transport via PEP:Pyr PTS | Phosphoenolpyruvate [cytosol] + D-Mannose [extracellular space] <=> Pyruvate [cytosol] + D-mannose-6-phosphate [cytosol] | several | - | KSED_RS08260 | -
D-glucose transport via PEP:Pyr PTS | D-Glucose [extracellular space] + Phosphoenolpyruvate [cytosol] <=> Pyruvate [cytosol] + D-glucose-6-phosphate [cytosol] | several | - | KSED_RS08260 | -
trehalose transport via PEP:Pyr PTS | Phosphoenolpyruvate [cytosol] + TRHL [extracellular space] <=> Pyruvate [cytosol] + Trehalose 6-phosphate [cytosol] | several | - | KSED_RS08260 | -
Na+/glutamate symport | L-Glutamate [extracellular space] + Na+ [extracellular space] <=> L-Glutamate [cytosol] + Na+ [cytosol] | several | - | KSED_RS06550 | -
arginine/ornithine antiporter | L-Arginine [extracellular space] + Ornithine [cytosol] <=> L-Arginine [cytosol] + Ornithine [extracellular space] | several | - | KSED_RS02235 | -
nonpolar-amino-acid-transporting ATPase | H2O [cytosol] + ATP [cytosol] + L-Methionine [extracellular space] => ADP [cytosol] + Phosphate [cytosol] + L-Methionine [cytosol] + H+ [cytosol] | several | 3.6.3.22 | KSED_RS08320 and KSED_RS08310 and KSED_RS08315 | -
D-methionine transport via ABC system | H2O [cytosol] + ATP [cytosol] + D-Methionine [extracellular space] => ADP [cytosol] + Phosphate [cytosol] + H+ [cytosol] + D-Methionine [cytosol] | several | 7.4.2.j | KSED_RS08320 and KSED_RS08310 and KSED_RS08315 | -
ATP phosphohydrolase (disaccharide-importing) | H2O [cytosol] + ATP [cytosol] + Amylotriose [extracellular space] => ADP [cytosol] + Phosphate [cytosol] + H+ [cytosol] + Amylotriose [cytosol] | several | 3.6.3.18 | KSED_RS01830 and KSED_RS01840 and KSED_RS01835 and KSED_RS10030 and KSED_RS10020 | -
Maltose-ABC transport | H2O [cytosol] + ATP [cytosol] + Maltose [extracellular space] => ADP [cytosol] + Phosphate [cytosol] + H+ [cytosol] + Maltose [cytosol] | several | 3.6.3.18, 3.6.3.19, 3.A.1.1.- | KSED_RS10020 or (KSED_RS10030 and KSED_RS01830 and KSED_RS01840 and KSED_RS01835) | -
acetoacetate transport via proton symport | H+ [extracellular space] + Acetoacetate [extracellular space] <=> H+ [cytosol] + Acetoacetate [cytosol] | several | - | KSED_RS07805 | -
Butyrate transport via proton symport, reversible | H+ [extracellular space] + Butyrate [extracellular space] <=> H+ [cytosol] + Butyrate [cytosol] | several | - | KSED_RS07805 | -
Glycine betaine transport via ABC system | H2O [cytosol] + ATP [cytosol] + BET [extracellular space] => ADP [cytosol] + Phosphate [cytosol] + H+ [cytosol] + BET [cytosol] | several | 3.A.1.12.- | KSED_RS12805 or KSED_RS12810 | -
formate transport in via proton symport | Formate [extracellular space] + H+ [extracellular space] <=> Formate [cytosol] + H+ [cytosol] | several | - | KSED_RS03020 | -
nonpolar-amino-acid-transporting ATPase | H2O [cytosol] + ATP [cytosol] + L-Proline [extracellular space] => ADP [cytosol] + Phosphate [cytosol] + H+ [cytosol] + L-Proline [cytosol] | several | 3.6.3.22 | KSED_RS12805 | -
maltohexaose transport via ABC system | H2O [cytosol] + ATP [cytosol] + Maltohexaose [extracellular space] => ADP [cytosol] + Phosphate [cytosol] + H+ [cytosol] + Maltohexaose [cytosol] | several | - | (KSED_RS10030 and KSED_RS01835) or KSED_RS01840 or KSED_RS10020 or KSED_RS01830 | -
thiamine transport via ABC system | H2O [cytosol] + ATP [cytosol] + Thiamin [extracellular space] => ADP [cytosol] + Phosphate [cytosol] + H+ [cytosol] + Thiamin [cytosol] | several | 7.6.2.p | KSED_RS02215 and KSED_RS02220 | -
manganese transport in via proton symport | Mn2+ [extracellular space] + H+ [extracellular space] => Mn2+ [cytosol] + H+ [cytosol] | several | 2.A.55.-.- | - | -